One subsystem of Path2Models BMID000000140580, a genome-scale metabolic model of Bacillus cereus (strain G9842): 3 reactions and 18 genes.
The model assigns no subsystems; reactions are grouped by the KEGG pathway of their KEGG reaction, so a group may be only a fragment of its pathway. Arrows are two-way because the pipeline did not curate directions.

1. chorismate hydroxymutase, EC 5.4.4.2, 5.4.99.6
   chorismate(2-) <=> isochorismate(2-)  (intracellular)
   Genes: BCG9842_B0251 or BCG9842_B2991 or MetaCyc_GI5L_2286_MONOMER or MetaCyc_GI5L_4998_MONOMER

2. Isochorismate pyruvate-hydrolase, EC 3.3.2.1
   H2O + isochorismate(2-) <=> 2,3-dihydroxy-2,3-dihydrobenzoate + pyruvate  (intracellular)
   Genes: BCG9842_B2989 or MetaCyc_GI5L_22_MONOMER or MetaCyc_GI5L_338_MONOMER or MetaCyc_GI5L_1359_MONOMER or MetaCyc_GI5L_1591_MONOMER or MetaCyc_GI5L_2195_MONOMER or MetaCyc_GI5L_2996_MONOMER or MetaCyc_GI5L_3183_MONOMER or MetaCyc_GI5L_3184_MONOMER or MetaCyc_GI5L_4391_MONOMER or MetaCyc_GI5L_5229_MONOMER or MetaCyc_GI5L_2288_MONOMER

3. 2,3-dihydro-2,3-dihydroxybenzoate:NAD+ oxidoreductase, EC 1.3.1.28
   H(+) + NADH(2-) + 2,3-dihydroxybenzoate <=> 2,3-dihydroxy-2,3-dihydrobenzoate + NAD(+)  (intracellular)
   Genes: BCG9842_B2992 or MetaCyc_GI5L_2285_MONOMER

Genes: BCG9842_B0251, BCG9842_B2991, MetaCyc_GI5L_2286_MONOMER, MetaCyc_GI5L_4998_MONOMER, BCG9842_B2992, MetaCyc_GI5L_2285_MONOMER, BCG9842_B2989, MetaCyc_GI5L_22_MONOMER, MetaCyc_GI5L_338_MONOMER, MetaCyc_GI5L_1359_MONOMER, MetaCyc_GI5L_1591_MONOMER, MetaCyc_GI5L_2195_MONOMER, MetaCyc_GI5L_2996_MONOMER, MetaCyc_GI5L_3183_MONOMER, MetaCyc_GI5L_3184_MONOMER, MetaCyc_GI5L_4391_MONOMER, MetaCyc_GI5L_5229_MONOMER, MetaCyc_GI5L_2288_MONOMER

Subsystem: Biosynthesis of siderophore group nonribosomal peptides